One subsystem of AGORA2 Anaerotruncus nov ERR2221396, a genome-scale metabolic model of Anaerotruncus nov ERR2221396, version 2.01: 96 reactions and 19 genes.

- (S)-3-hydroxybutanoyl-CoA(4-) <=> crotonoyl-CoA(4-) + H2O in the cytosol. 3-hydroxyacyl-CoA dehydratase (3-hydroxybutanoyl-CoA) (EC 4.2.1.17), encoded by ERR2221396.contigs.RAST.CDS.998 or ERR2221396.contigs.RAST.CDS.1924 or ERR2221396.contigs.RAST.CDS.1442.
- 2-Methylprop-2-enoyl-CoA + H2O => (S)-3-Hydroxyisobutyryl-CoA in the cytosol. 3-hydroxyacyl-CoA dehydratase (3-hydroxyisobutyryl-CoA) (EC 4.2.1.17), encoded by ERR2221396.contigs.RAST.CDS.998 or ERR2221396.contigs.RAST.CDS.1442 or ERR2221396.contigs.RAST.CDS.1924.
- (S)-3-Hydroxyoctanoyl-CoA <=> H2O + trans-Oct-2-enoyl-CoA in the cytosol. 3-hydroxyacyl-CoA dehydratase (3-hydroxyoctanoyl-CoA) (EC 4.2.1.17), encoded by ERR2221396.contigs.RAST.CDS.998 or ERR2221396.contigs.RAST.CDS.1924 or ERR2221396.contigs.RAST.CDS.1442.
- (S)-3-Hydroxydecanoyl-CoA <=> trans-Dec-2-enoyl-CoA + H2O in the cytosol. 3-hydroxyacyl-CoA dehydratase (3-hydroxydecanoyl-CoA) (EC 4.2.1.17), encoded by ERR2221396.contigs.RAST.CDS.1442 or ERR2221396.contigs.RAST.CDS.1924 or ERR2221396.contigs.RAST.CDS.998.
- (S)-3-Hydroxydodecanoyl-CoA <=> trans-Dodec-2-enoyl-CoA + H2O in the cytosol. 3-hydroxyacyl-CoA dehydratase (3-hydroxydodecanoyl-CoA) (EC 4.2.1.17), encoded by ERR2221396.contigs.RAST.CDS.998 or ERR2221396.contigs.RAST.CDS.1442 or ERR2221396.contigs.RAST.CDS.1924.
- (S)-3-Hydroxytetradecanoyl-CoA <=> H2O + trans-Tetradec-2-enoyl-CoA in the cytosol. 3-hydroxyacyl-CoA dehydratase (3-hydroxytetradecanoyl-CoA) (EC 4.2.1.17), encoded by ERR2221396.contigs.RAST.CDS.1442 or ERR2221396.contigs.RAST.CDS.1924 or ERR2221396.contigs.RAST.CDS.998.
- (S)-3-Hydroxyhexadecanoyl-CoA <=> H2O + trans-Hexadec-2-enoyl-CoA in the cytosol. 3-hydroxyacyl-CoA dehydratase (3-hydroxyhexadecanoyl-CoA) (EC 4.2.1.17), encoded by ERR2221396.contigs.RAST.CDS.998 or ERR2221396.contigs.RAST.CDS.1442 or ERR2221396.contigs.RAST.CDS.1924.
- 2-methylcrotonoyl-CoA(4-) + H2O <=> (2S,3S)-3-hydroxy-2-methylbutanoyl-CoA(4-) in the cytosol. 2-Methylprop-2-enoyl-CoA (2-Methylbut-2-enoyl-CoA) (EC 4.2.1.17), encoded by ERR2221396.contigs.RAST.CDS.998 or ERR2221396.contigs.RAST.CDS.1442 or ERR2221396.contigs.RAST.CDS.1924.
- ATP + CoA + tetradecanoate (n-C14:0) => AMP + Diphosphate + Tetradecanoyl-CoA (n-C14:0CoA) in the cytosol. Fatty-Acid- Coenzyme A Ligase (Tetradecanoate) (EC 6.2.1.3), encoded by ERR2221396.contigs.RAST.CDS.3199 or ERR2221396.contigs.RAST.CDS.1567.
- ATP + CoA + Hexadecanoate (n-C16:0) => AMP + Palmitoyl-CoA (n-C16:0CoA) + Diphosphate in the cytosol. C160 Fatty Acid Activation (EC 6.2.1.3), encoded by ERR2221396.contigs.RAST.CDS.3199 or ERR2221396.contigs.RAST.CDS.1567.
- ATP + CoA + Hexadecenoate (n-C16:1) <=> AMP + Hexadecenoyl-CoA (n-C16:1CoA) + Diphosphate in the cytosol. Fatty-Acid- Coenzyme A Ligase (Hexadecenoate), encoded by ERR2221396.contigs.RAST.CDS.1567 or ERR2221396.contigs.RAST.CDS.3199.
- ATP + CoA + octadecanoate (n-C18:0) => AMP + Diphosphate + Stearoyl-CoA (n-C18:0CoA) in the cytosol. C180 Fatty Acid Activation (EC 6.2.1.3), encoded by ERR2221396.contigs.RAST.CDS.3199 or ERR2221396.contigs.RAST.CDS.1567.
- ATP + CoA + octadecenoate (n-C18:1) => AMP + Octadecenoyl-CoA (n-C18:1CoA) + Diphosphate in the cytosol. C181 Fatty Acid Activation (EC 6.2.1.3), encoded by ERR2221396.contigs.RAST.CDS.1567 or ERR2221396.contigs.RAST.CDS.3199.
- ATP + CoA + Fatty acid (Anteiso-C15:0) <=> fa4coa,Anteiso-C15:0 CoA Anteisopentadecanoyl-CoA + AMP + Diphosphate in the cytosol. fatty-acid--CoA ligase (ANTEISO15) (EC 6.2.1.3), encoded by ERR2221396.contigs.RAST.CDS.1567 or ERR2221396.contigs.RAST.CDS.3199.
- ATP + CoA + Fatty acid (Anteiso-C17:0) <=> fa12coa,Anteiso-C17:0 CoA Anteisoheptadecanoyl-CoA + AMP + Diphosphate in the cytosol. fatty-acid--CoA ligase (ANTEISO17) (EC 6.2.1.3), encoded by ERR2221396.contigs.RAST.CDS.3199 or ERR2221396.contigs.RAST.CDS.1567.
- ATP + CoA + Fatty acid (Iso-C14:0) <=> AMP + fa1coa,Iso-C14:0 CoA Isotetradecanoyl-CoA + Diphosphate in the cytosol. fatty-acid--CoA ligase (ISO14) (EC 6.2.1.3), encoded by ERR2221396.contigs.RAST.CDS.1567 or ERR2221396.contigs.RAST.CDS.3199.
- ATP + CoA + Fatty acid (Iso-C15:0) <=> AMP + fa3coa,Iso-C15:0 CoA Isopentadecanoyl-CoA + Diphosphate in the cytosol. fatty-acid--CoA ligase (ISO15) (EC 6.2.1.3), encoded by ERR2221396.contigs.RAST.CDS.1567 or ERR2221396.contigs.RAST.CDS.3199.
- ATP + CoA + Fatty acid (iso-C16:0) <=> AMP + fa6coa,Iso-C16:0 CoA Isohexadecanoyl-CoA + Diphosphate in the cytosol. fatty-acid--CoA ligase (ISO16) (EC 6.2.1.3), encoded by ERR2221396.contigs.RAST.CDS.1567 or ERR2221396.contigs.RAST.CDS.3199.
- ATP + CoA + Fatty acid (Iso-C17:0) <=> AMP + fa11coa, Iso-C17:0 CoA Isoheptadecanoyl-CoA + Diphosphate in the cytosol. fatty-acid--CoA ligase (ISO17) (EC 6.2.1.3), encoded by ERR2221396.contigs.RAST.CDS.3199 or ERR2221396.contigs.RAST.CDS.1567.
- 10-methyl-3-hydroxy-dodecanoyl-ACP => 10-methyl-trans-dodec-2-enoyl-ACP + H2O in the cytosol. 10-methyl-3-hydroxy-dodecanoyl-ACP hydro-lyase (EC 4.2.1.59), no gene assigned.
- 10-methyl-trans-dodec-2-enoyl-ACP + H+ + NADH => 10-methyl-dodecanoyl-ACP + NAD+ in the cytosol. 10-methyl-trans-dodec-2-enoyl-ACPNAD+ oxidoreductase (A-specific) (EC 1.3.1.9), no gene assigned.
- 10-methyl-dodecanoyl-ACP + H+ + Malonyl-[acyl-carrier protein] => 12-methyl-3-oxo-tetra-decanoyl-ACP + acyl carrier protein + CO2 in the cytosol. 10-methyl-dodecanoyl-ACPmalonyl-[acyl-carrier-protein] C-acyltransferase (decarboxylating) (EC 2.3.1.41), encoded by ERR2221396.contigs.RAST.CDS.601 and ERR2221396.contigs.RAST.CDS.598.
- 12-methyl-3-oxo-tetra-decanoyl-ACP + H+ + NADPH <=> 12-methyl-3-hydroxy-tetra-decanoyl-ACP + NADP+ in the cytosol. 12-methyl-3-oxo-tetra-decanoyl-ACPNADP+ oxidoreductase (EC 1.1.1.100), encoded by ERR2221396.contigs.RAST.CDS.834 or ERR2221396.contigs.RAST.CDS.1763 or ERR2221396.contigs.RAST.CDS.1468 or ERR2221396.contigs.RAST.CDS.2737 or ERR2221396.contigs.RAST.CDS.413 or ERR2221396.contigs.RAST.CDS.2745 or ERR2221396.contigs.RAST.CDS.2986 or ERR2221396.contigs.RAST.CDS.600 or ERR2221396.contigs.RAST.CDS.1789 or ERR2221396.contigs.RAST.CDS.1488 or ERR2221396.contigs.RAST.CDS.122 or ERR2221396.contigs.RAST.CDS.3197.
- 12-methyl-3-hydroxy-tetra-decanoyl-ACP => 12-methyl-trans-tetra-dec-2-enoyl-ACP + H2O in the cytosol. 12-methyl-3-hydroxy-tetra-decanoyl-ACP hydro-lyase (EC 4.2.1.59), no gene assigned.
- 12-methyl-trans-tetra-dec-2-enoyl-ACP + H+ + NADH => 12-methyl-tetra-decanoyl-ACP + NAD+ in the cytosol. 12-methyl-trans-tetra-dec-2-enoyl-ACPNAD+ oxidoreductase (A-specific) (EC 1.3.1.9), no gene assigned.
- 12-methyl-tetra-decanoyl-ACP + H+ + Malonyl-[acyl-carrier protein] => 14-methyl-3-oxo-hexa-decanoyl-ACP + acyl carrier protein + CO2 in the cytosol. 12-methyl-tetra-decanoyl-ACPmalonyl-[acyl-carrier-protein] C-acyltransferase (decarboxylating) (EC 2.3.1.41), encoded by ERR2221396.contigs.RAST.CDS.601 and ERR2221396.contigs.RAST.CDS.598.
- 14-methyl-3-oxo-hexa-decanoyl-ACP + H+ + NADPH <=> 14-methyl-3-hydroxy-hexa-decanoyl-ACP + NADP+ in the cytosol. 14-methyl-3-oxo-hexa-decanoyl-ACPNADP+ oxidoreductase (EC 1.1.1.100), encoded by ERR2221396.contigs.RAST.CDS.3197 or ERR2221396.contigs.RAST.CDS.122 or ERR2221396.contigs.RAST.CDS.1488 or ERR2221396.contigs.RAST.CDS.1789 or ERR2221396.contigs.RAST.CDS.600 or ERR2221396.contigs.RAST.CDS.2986 or ERR2221396.contigs.RAST.CDS.2745 or ERR2221396.contigs.RAST.CDS.2737 or ERR2221396.contigs.RAST.CDS.413 or ERR2221396.contigs.RAST.CDS.1468 or ERR2221396.contigs.RAST.CDS.1763 or ERR2221396.contigs.RAST.CDS.834.
- 14-methyl-3-hydroxy-hexa-decanoyl-ACP => 14-methyl-trans-hexa-dec-2-enoyl-ACP + H2O in the cytosol. 14-methyl-3-hydroxy-hexa-decanoyl-ACP hydro-lyase (EC 4.2.1.59), no gene assigned.
- 14-methyl-trans-hexa-dec-2-enoyl-ACP + H+ + NADH => 14-methyl-hexa-decanoyl-ACP + NAD+ in the cytosol. 14-methyl-trans-hexa-dec-2-enoyl-ACPNAD+ oxidoreductase (A-specific) (EC 1.3.1.9), no gene assigned.
- acyl carrier protein + CO2 + H2O + Myristoyl-ACP (n-C14:0ACP) + 2 NADP+ => Dodecanoyl-ACP (n-C12:0ACP) + 3 H+ + Malonyl-[acyl-carrier protein] + 2 NADPH in the cytosol. Fatty-acyl-ACP synthase (n-C14:0ACP), reversed, no gene assigned.
- Dodecanoyl-ACP (n-C12:0ACP) + H+ + Malonyl-[acyl-carrier protein] => 3-Oxotetradecanoyl-[acyl-carrier protein] + acyl carrier protein + CO2 in the cytosol. 3-oxoacyl-[acyl-carrier-protein] synthase (n-C14:0) (EC 2.3.1.41), encoded by ERR2221396.contigs.RAST.CDS.598 and ERR2221396.contigs.RAST.CDS.601.
- 3-Oxotetradecanoyl-[acyl-carrier protein] + H+ + NADPH <=> (R)-3-Hydroxytetradecanoyl-[acyl-carrier protein] + NADP+ in the cytosol. 3-oxoacyl-[acyl-carrier-protein] reductase (n-C14:0) (EC 1.1.1.100), encoded by ERR2221396.contigs.RAST.CDS.2737 or ERR2221396.contigs.RAST.CDS.1468 or ERR2221396.contigs.RAST.CDS.413 or ERR2221396.contigs.RAST.CDS.2745 or ERR2221396.contigs.RAST.CDS.2986 or ERR2221396.contigs.RAST.CDS.1763 or ERR2221396.contigs.RAST.CDS.834 or ERR2221396.contigs.RAST.CDS.3197 or ERR2221396.contigs.RAST.CDS.1488 or ERR2221396.contigs.RAST.CDS.122 or ERR2221396.contigs.RAST.CDS.1789 or ERR2221396.contigs.RAST.CDS.600.
- H+ + Malonyl-[acyl-carrier protein] + Octanoyl-ACP (n-C8:0ACP) => 3-Oxodecanoyl-[acyl-carrier protein] + acyl carrier protein + CO2 in the cytosol. 3-oxoacyl-[acyl-carrier-protein] synthase (n-C10:0) (EC 2.3.1.41), encoded by ERR2221396.contigs.RAST.CDS.601 and ERR2221396.contigs.RAST.CDS.598.
- 3-Oxodecanoyl-[acyl-carrier protein] + H+ + NADPH <=> (R)-3-Hydroxydecanoyl-[acyl-carrier protein] + NADP+ in the cytosol. 3-oxoacyl-[acyl-carrier-protein] reductase (n-C10:0) (EC 1.1.1.100), encoded by ERR2221396.contigs.RAST.CDS.1789 or ERR2221396.contigs.RAST.CDS.600 or ERR2221396.contigs.RAST.CDS.3197 or ERR2221396.contigs.RAST.CDS.1488 or ERR2221396.contigs.RAST.CDS.122 or ERR2221396.contigs.RAST.CDS.834 or ERR2221396.contigs.RAST.CDS.2737 or ERR2221396.contigs.RAST.CDS.1468 or ERR2221396.contigs.RAST.CDS.413 or ERR2221396.contigs.RAST.CDS.2986 or ERR2221396.contigs.RAST.CDS.2745 or ERR2221396.contigs.RAST.CDS.1763.
- 10-methyl-undecanoyl-ACP + H+ + Malonyl-[acyl-carrier protein] => 12-methyl-3-oxo-tridecanoyl-ACP + acyl carrier protein + CO2 in the cytosol. 10-methyl-undecanoyl-ACPmalonyl-[acyl-carrier-protein] C-acyltransferase (decarboxylating) (EC 2.3.1.41), encoded by ERR2221396.contigs.RAST.CDS.598 and ERR2221396.contigs.RAST.CDS.601.
- 12-methyl-3-oxo-tridecanoyl-ACP + H+ + NADPH <=> 12-methyl-3-hydroxy-tridecanoyl-ACP + NADP+ in the cytosol. 12-methyl-3-oxo-tridecanoyl-ACPNADP+ oxidoreductase (EC 1.1.1.100), encoded by ERR2221396.contigs.RAST.CDS.1789 or ERR2221396.contigs.RAST.CDS.600 or ERR2221396.contigs.RAST.CDS.3197 or ERR2221396.contigs.RAST.CDS.1488 or ERR2221396.contigs.RAST.CDS.122 or ERR2221396.contigs.RAST.CDS.834 or ERR2221396.contigs.RAST.CDS.2737 or ERR2221396.contigs.RAST.CDS.1468 or ERR2221396.contigs.RAST.CDS.413 or ERR2221396.contigs.RAST.CDS.2745 or ERR2221396.contigs.RAST.CDS.2986 or ERR2221396.contigs.RAST.CDS.1763.
- 11-methyl-dodecanoyl-ACP + H+ + Malonyl-[acyl-carrier protein] => 13-methyl-3-oxo-tetra-decanoyl-ACP + acyl carrier protein + CO2 in the cytosol. 11-methyl-dodecanoyl-ACPmalonyl-[acyl-carrier-protein] C-acyltransferase (decarboxylating) (EC 2.3.1.41), encoded by ERR2221396.contigs.RAST.CDS.598 and ERR2221396.contigs.RAST.CDS.601.
- 13-methyl-3-oxo-tetra-decanoyl-ACP + H+ + NADPH <=> 13-methyl-3-hydroxy-tetra-decanoyl-ACP + NADP+ in the cytosol. 13-methyl-3-oxo-tetra-decanoyl-ACPNADP+ oxidoreductase (EC 1.1.1.100), encoded by ERR2221396.contigs.RAST.CDS.1468 or ERR2221396.contigs.RAST.CDS.2737 or ERR2221396.contigs.RAST.CDS.413 or ERR2221396.contigs.RAST.CDS.2745 or ERR2221396.contigs.RAST.CDS.2986 or ERR2221396.contigs.RAST.CDS.1763 or ERR2221396.contigs.RAST.CDS.834 or ERR2221396.contigs.RAST.CDS.3197 or ERR2221396.contigs.RAST.CDS.1488 or ERR2221396.contigs.RAST.CDS.122 or ERR2221396.contigs.RAST.CDS.1789 or ERR2221396.contigs.RAST.CDS.600.
- 13-methyl-3-hydroxy-tetra-decanoyl-ACP => 13-methyl-trans-tetra-dec-2-enoyl-ACP + H2O in the cytosol. 13-methyl-3-hydroxy-tetra-decanoyl-ACP hydro-lyase (EC 4.2.1.59), no gene assigned.
- 13-methyl-trans-tetra-dec-2-enoyl-ACP + H+ + NADH => 13-methyl-tetra-decanoyl-ACP + NAD+ in the cytosol. 13-methyl-trans-tetra-dec-2-enoyl-ACPNAD+ oxidoreductase (A-specific) (EC 1.3.1.9), no gene assigned.
- 13-methyl-tetra-decanoyl-ACP + H+ + Malonyl-[acyl-carrier protein] => 15-methyl-3-oxo-hexa-decanoyl-ACP + acyl carrier protein + CO2 in the cytosol. 13-methyl-tetra-decanoyl-ACPmalonyl-[acyl-carrier-protein] C-acyltransferase (decarboxylating) (EC 2.3.1.41), encoded by ERR2221396.contigs.RAST.CDS.601 and ERR2221396.contigs.RAST.CDS.598.
- 15-methyl-3-oxo-hexa-decanoyl-ACP + H+ + NADPH <=> 15-methyl-3-hydroxy-hexa-decanoyl-ACP + NADP+ in the cytosol. 15-methyl-3-oxo-hexa-decanoyl-ACPNADP+ oxidoreductase (EC 1.1.1.100), encoded by ERR2221396.contigs.RAST.CDS.1488 or ERR2221396.contigs.RAST.CDS.122 or ERR2221396.contigs.RAST.CDS.3197 or ERR2221396.contigs.RAST.CDS.600 or ERR2221396.contigs.RAST.CDS.1789 or ERR2221396.contigs.RAST.CDS.1763 or ERR2221396.contigs.RAST.CDS.413 or ERR2221396.contigs.RAST.CDS.2737 or ERR2221396.contigs.RAST.CDS.1468 or ERR2221396.contigs.RAST.CDS.2986 or ERR2221396.contigs.RAST.CDS.2745 or ERR2221396.contigs.RAST.CDS.834.
- 15-methyl-3-hydroxy-hexa-decanoyl-ACP => 15-methyl-trans-hexa-dec-2-enoyl-ACP + H2O in the cytosol. 15-methyl-3-hydroxy-hexa-decanoyl-ACP hydro-lyase (EC 4.2.1.59), no gene assigned.
- 15-methyl-trans-hexa-dec-2-enoyl-ACP + H+ + NADH => 15-methyl-hexa-decanoyl-ACP + NAD+ in the cytosol. 15-methyl-trans-hexa-dec-2-enoyl-ACPNAD+ oxidoreductase (A-specific) (EC 1.3.1.9), no gene assigned.
- Decanoyl-ACP (n-C10:0ACP) + H+ + Malonyl-[acyl-carrier protein] => 3-Oxododecanoyl-[acyl-carrier protein] + acyl carrier protein + CO2 in the cytosol. 3-oxoacyl-[acyl-carrier-protein] synthase (n-C12:0) (EC 2.3.1.41), encoded by ERR2221396.contigs.RAST.CDS.601 and ERR2221396.contigs.RAST.CDS.598.
- 3-Oxododecanoyl-[acyl-carrier protein] + H+ + NADPH <=> (R)-3-Hydroxydodecanoyl-[acyl-carrier protein] + NADP+ in the cytosol. 3-oxoacyl-[acyl-carrier-protein] reductase (n-C12:0) (EC 1.1.1.100), encoded by ERR2221396.contigs.RAST.CDS.1789 or ERR2221396.contigs.RAST.CDS.600 or ERR2221396.contigs.RAST.CDS.3197 or ERR2221396.contigs.RAST.CDS.1488 or ERR2221396.contigs.RAST.CDS.122 or ERR2221396.contigs.RAST.CDS.834 or ERR2221396.contigs.RAST.CDS.2737 or ERR2221396.contigs.RAST.CDS.413 or ERR2221396.contigs.RAST.CDS.1468 or ERR2221396.contigs.RAST.CDS.2745 or ERR2221396.contigs.RAST.CDS.2986 or ERR2221396.contigs.RAST.CDS.1763.
- 12-methyl-tridecanoyl-ACP + H+ + Malonyl-[acyl-carrier protein] => 14-methyl-3-oxo-pentadecanoyl-ACP + acyl carrier protein + CO2 in the cytosol. 12-methyl-tridecanoyl-ACPmalonyl-[acyl-carrier-protein] C-acyltransferase (decarboxylating) (EC 2.3.1.41), encoded by ERR2221396.contigs.RAST.CDS.601 and ERR2221396.contigs.RAST.CDS.598.
- 14-methyl-3-oxo-pentadecanoyl-ACP + H+ + NADPH <=> 14-methyl-3-hydroxy-pentadecanoyl-ACP + NADP+ in the cytosol. 14-methyl-3-oxo-pentadecanoyl-ACPNADP+ oxidoreductase (EC 1.1.1.100), encoded by ERR2221396.contigs.RAST.CDS.1488 or ERR2221396.contigs.RAST.CDS.122 or ERR2221396.contigs.RAST.CDS.3197 or ERR2221396.contigs.RAST.CDS.600 or ERR2221396.contigs.RAST.CDS.1789 or ERR2221396.contigs.RAST.CDS.1763 or ERR2221396.contigs.RAST.CDS.2737 or ERR2221396.contigs.RAST.CDS.1468 or ERR2221396.contigs.RAST.CDS.413 or ERR2221396.contigs.RAST.CDS.2745 or ERR2221396.contigs.RAST.CDS.2986 or ERR2221396.contigs.RAST.CDS.834.
- H+ + Malonyl-[acyl-carrier protein] + Myristoyl-ACP (n-C14:0ACP) => 3-Oxohexadecanoyl-[acyl-carrier protein] + acyl carrier protein + CO2 in the cytosol. 3-oxoacyl-[acyl-carrier-protein] synthase (n-C16:0) (EC 2.3.1.41), encoded by ERR2221396.contigs.RAST.CDS.598 and ERR2221396.contigs.RAST.CDS.601.
- 3-Oxohexadecanoyl-[acyl-carrier protein] + H+ + NADPH <=> R-3-hydroxypalmitoyl-[acyl-carrier protein] + NADP+ in the cytosol. 3-oxoacyl-[acyl-carrier-protein] reductase (n-C16:0) (EC 1.1.1.100), encoded by ERR2221396.contigs.RAST.CDS.1789 or ERR2221396.contigs.RAST.CDS.600 or ERR2221396.contigs.RAST.CDS.3197 or ERR2221396.contigs.RAST.CDS.122 or ERR2221396.contigs.RAST.CDS.1488 or ERR2221396.contigs.RAST.CDS.834 or ERR2221396.contigs.RAST.CDS.2986 or ERR2221396.contigs.RAST.CDS.2745 or ERR2221396.contigs.RAST.CDS.413 or ERR2221396.contigs.RAST.CDS.2737 or ERR2221396.contigs.RAST.CDS.1468 or ERR2221396.contigs.RAST.CDS.1763.
- H+ + Malonyl-[acyl-carrier protein] + Palmitoyl-ACP (n-C16:0ACP) => 3-Oxooctadecanoyl-[acyl-carrier protein] + acyl carrier protein + CO2 in the cytosol. 3-oxoacyl-[acyl-carrier-protein] synthase (n-C18:0) (EC 2.3.1.41), encoded by ERR2221396.contigs.RAST.CDS.598 and ERR2221396.contigs.RAST.CDS.601.
- 3-Oxooctadecanoyl-[acyl-carrier protein] + H+ + NADPH <=> (R)-3-Hydroxyoctadecanoyl-[acyl-carrier protein] + NADP+ in the cytosol. 3-oxoacyl-[acyl-carrier-protein] reductase (n-C18:0) (EC 1.1.1.100), encoded by ERR2221396.contigs.RAST.CDS.1789 or ERR2221396.contigs.RAST.CDS.600 or ERR2221396.contigs.RAST.CDS.3197 or ERR2221396.contigs.RAST.CDS.1488 or ERR2221396.contigs.RAST.CDS.122 or ERR2221396.contigs.RAST.CDS.834 or ERR2221396.contigs.RAST.CDS.2737 or ERR2221396.contigs.RAST.CDS.1468 or ERR2221396.contigs.RAST.CDS.413 or ERR2221396.contigs.RAST.CDS.2745 or ERR2221396.contigs.RAST.CDS.2986 or ERR2221396.contigs.RAST.CDS.1763.
- 2-methylpropionyl-ACP,isobutyryl-ACP + H+ + Malonyl-[acyl-carrier protein] => 4-methyl-3-oxo-pentanoyl-ACP + acyl carrier protein + CO2 in the cytosol. 2-methylpropionyl-ACPmalonyl-[acyl-carrier-protein] C-acyltransferase (decarboxylating) (EC 2.3.1.41), encoded by ERR2221396.contigs.RAST.CDS.601 and ERR2221396.contigs.RAST.CDS.598.
- 4-methyl-3-oxo-pentanoyl-ACP + H+ + NADPH <=> 4-methyl-3-hydroxy-pentanoyl-ACP + NADP+ in the cytosol. 4-methyl-3-oxo-pentanoyl-ACPNADP+ oxidoreductase (EC 1.1.1.100), encoded by ERR2221396.contigs.RAST.CDS.1789 or ERR2221396.contigs.RAST.CDS.600 or ERR2221396.contigs.RAST.CDS.3197 or ERR2221396.contigs.RAST.CDS.1488 or ERR2221396.contigs.RAST.CDS.122 or ERR2221396.contigs.RAST.CDS.834 or ERR2221396.contigs.RAST.CDS.2737 or ERR2221396.contigs.RAST.CDS.1468 or ERR2221396.contigs.RAST.CDS.413 or ERR2221396.contigs.RAST.CDS.2745 or ERR2221396.contigs.RAST.CDS.2986 or ERR2221396.contigs.RAST.CDS.1763.
- 3-methylbutanoyl-ACP,isovaleryl-ACP + H+ + Malonyl-[acyl-carrier protein] => 5-methyl-3-oxo-hexanoyl-ACP + acyl carrier protein + CO2 in the cytosol. 3-methylbutanoyl-ACPmalonyl-[acyl-carrier-protein] C-acyltransferase (decarboxylating) (EC 2.3.1.41), encoded by ERR2221396.contigs.RAST.CDS.598 and ERR2221396.contigs.RAST.CDS.601.
- 5-methyl-3-oxo-hexanoyl-ACP + H+ + NADPH <=> 5-methyl-3-hydroxy-hexanoyl-ACP + NADP+ in the cytosol. 5-methyl-3-oxo-hexanoyl-ACPNADP+ oxidoreductase (EC 1.1.1.100), encoded by ERR2221396.contigs.RAST.CDS.1763 or ERR2221396.contigs.RAST.CDS.1468 or ERR2221396.contigs.RAST.CDS.2737 or ERR2221396.contigs.RAST.CDS.413 or ERR2221396.contigs.RAST.CDS.2986 or ERR2221396.contigs.RAST.CDS.2745 or ERR2221396.contigs.RAST.CDS.834 or ERR2221396.contigs.RAST.CDS.1488 or ERR2221396.contigs.RAST.CDS.122 or ERR2221396.contigs.RAST.CDS.3197 or ERR2221396.contigs.RAST.CDS.600 or ERR2221396.contigs.RAST.CDS.1789.
- 5-methyl-3-hydroxy-hexanoyl-ACP => 5-methyl-trans-hex-2-enoyl-ACP + H2O in the cytosol. 5-methyl-3-hydroxy-hexanoyl-ACP hydro-lyase (EC 4.2.1.59), no gene assigned.
- 5-methyl-trans-hex-2-enoyl-ACP + H+ + NADPH => 5-methyl-hexanoyl-ACP + NADP+ in the cytosol. 5mthex2eACP[c][e]:nad[c]P+ oxidoreductase (A-specific) (EC 1.3.1.10), no gene assigned.
- 5-methyl-hexanoyl-ACP + H+ + Malonyl-[acyl-carrier protein] => 7-methyl-3-oxo-octanoyl-ACP + acyl carrier protein + CO2 in the cytosol. 5-methyl-hexanoyl-ACPmalonyl-[acyl-carrier-protein] C-acyltransferase (decarboxylating) (EC 2.3.1.41), encoded by ERR2221396.contigs.RAST.CDS.598 and ERR2221396.contigs.RAST.CDS.601.
- 7-methyl-3-oxo-octanoyl-ACP + H+ + NADPH <=> 7-methyl-3-hydroxy-octanoyl-ACP + NADP+ in the cytosol. 7-methyl-3-oxo-octanoyl-ACPNADP+ oxidoreductase (EC 1.1.1.100), encoded by ERR2221396.contigs.RAST.CDS.413 or ERR2221396.contigs.RAST.CDS.2737 or ERR2221396.contigs.RAST.CDS.1468 or ERR2221396.contigs.RAST.CDS.2745 or ERR2221396.contigs.RAST.CDS.2986 or ERR2221396.contigs.RAST.CDS.1763 or ERR2221396.contigs.RAST.CDS.834 or ERR2221396.contigs.RAST.CDS.3197 or ERR2221396.contigs.RAST.CDS.1488 or ERR2221396.contigs.RAST.CDS.122 or ERR2221396.contigs.RAST.CDS.1789 or ERR2221396.contigs.RAST.CDS.600.
- 7-methyl-3-hydroxy-octanoyl-ACP => 7-methyl-trans-oct-2-enoyl-ACP + H2O in the cytosol. 7-methyl-3-hydroxy-octanoyl-ACP hydro-lyase (EC 4.2.1.59), no gene assigned.
- 7-methyl-trans-oct-2-enoyl-ACP + H+ + NADPH => 7-methyl-octanoyl-ACP + NADP+ in the cytosol. 7mtoct2eACP[c][e]:nad[c]P+ oxidoreductase (A-specific) (EC 1.3.1.10), no gene assigned.
- 7-methyl-octanoyl-ACP + H+ + Malonyl-[acyl-carrier protein] => 9-methyl-3-oxo-decanoyl-ACP + acyl carrier protein + CO2 in the cytosol. 7-methyl-octanoyl-ACPmalonyl-[acyl-carrier-protein] C-acyltransferase (decarboxylating) (EC 2.3.1.41), encoded by ERR2221396.contigs.RAST.CDS.598 and ERR2221396.contigs.RAST.CDS.601.
- 9-methyl-3-oxo-decanoyl-ACP + H+ + NADPH <=> 9-methyl-3-hydroxy-decanoyl-ACP + NADP+ in the cytosol. 9-methyl-3-oxo-decanoyl-ACPNADP+ oxidoreductase (EC 1.1.1.100), encoded by ERR2221396.contigs.RAST.CDS.834 or ERR2221396.contigs.RAST.CDS.1763 or ERR2221396.contigs.RAST.CDS.2745 or ERR2221396.contigs.RAST.CDS.2986 or ERR2221396.contigs.RAST.CDS.413 or ERR2221396.contigs.RAST.CDS.2737 or ERR2221396.contigs.RAST.CDS.1468 or ERR2221396.contigs.RAST.CDS.600 or ERR2221396.contigs.RAST.CDS.1789 or ERR2221396.contigs.RAST.CDS.122 or ERR2221396.contigs.RAST.CDS.1488 or ERR2221396.contigs.RAST.CDS.3197.
- 9-methyl-3-hydroxy-decanoyl-ACP => 9-methyl-trans-dec-2-enoyl-ACP + H2O in the cytosol. 9-methyl-3-hydroxy-decanoyl-ACP hydro-lyase (EC 4.2.1.59), no gene assigned.
- 9-methyl-trans-dec-2-enoyl-ACP + H+ + NADH => 9-methyl-decanoyl-ACP + NAD+ in the cytosol. 9-methyl-trans-dec-2-enoyl-ACPNAD+ oxidoreductase (A-specific) (EC 1.3.1.9), no gene assigned.
- 9-methyl-decanoyl-ACP + H+ + Malonyl-[acyl-carrier protein] => 11-methyl-3-oxo-dodecanoyl-ACP + acyl carrier protein + CO2 in the cytosol. 9-methyl-decanoyl-ACPmalonyl-[acyl-carrier-protein] C-acyltransferase (decarboxylating) (EC 2.3.1.41), encoded by ERR2221396.contigs.RAST.CDS.601 and ERR2221396.contigs.RAST.CDS.598.
- 11-methyl-3-oxo-dodecanoyl-ACP + H+ + NADPH <=> 11-methyl-3-hydroxy-dodecanoyl-ACP + NADP+ in the cytosol. 11-methyl-3-oxo-dodecanoyl-ACPNADP+ oxidoreductase (EC 1.1.1.100), encoded by ERR2221396.contigs.RAST.CDS.1789 or ERR2221396.contigs.RAST.CDS.600 or ERR2221396.contigs.RAST.CDS.3197 or ERR2221396.contigs.RAST.CDS.122 or ERR2221396.contigs.RAST.CDS.1488 or ERR2221396.contigs.RAST.CDS.834 or ERR2221396.contigs.RAST.CDS.2745 or ERR2221396.contigs.RAST.CDS.2986 or ERR2221396.contigs.RAST.CDS.2737 or ERR2221396.contigs.RAST.CDS.1468 or ERR2221396.contigs.RAST.CDS.413 or ERR2221396.contigs.RAST.CDS.1763.
- 11-methyl-3-hydroxy-dodecanoyl-ACP => 11-methyl-trans-dodec-2-enoyl-ACP + H2O in the cytosol. 11-methyl-3-hydroxy-dodecanoyl-ACP hydro-lyase (EC 4.2.1.59), no gene assigned.
- 11-methyl-trans-dodec-2-enoyl-ACP + H+ + NADH => 11-methyl-dodecanoyl-ACP + NAD+ in the cytosol. 11-methyl-trans-dodec-2-enoyl-ACPNAD+ oxidoreductase (A-specific) (EC 1.3.1.9), no gene assigned.
- 2-methylbutanoyl-ACP,2-methylbutyryl-ACP + H+ + Malonyl-[acyl-carrier protein] => 4-methyl-3-oxo-hexanoyl-ACP + acyl carrier protein + CO2 in the cytosol. 4-methyl-3-oxo-hexanoyl-ACPmalonyl-[acyl-carrier-protein] C-acyltransferase (decarboxylating) (EC 2.3.1.41), encoded by ERR2221396.contigs.RAST.CDS.601 and ERR2221396.contigs.RAST.CDS.598.
- 4-methyl-3-oxo-hexanoyl-ACP + H+ + NADPH <=> 4-methyl-3-hydroxy-hexanoyl-ACP + NADP+ in the cytosol. 4-methyl-3-oxo-hexanoyl-ACPNADP+ oxidoreductase (EC 1.1.1.100), encoded by ERR2221396.contigs.RAST.CDS.122 or ERR2221396.contigs.RAST.CDS.1488 or ERR2221396.contigs.RAST.CDS.3197 or ERR2221396.contigs.RAST.CDS.600 or ERR2221396.contigs.RAST.CDS.1789 or ERR2221396.contigs.RAST.CDS.1763 or ERR2221396.contigs.RAST.CDS.2986 or ERR2221396.contigs.RAST.CDS.2745 or ERR2221396.contigs.RAST.CDS.2737 or ERR2221396.contigs.RAST.CDS.1468 or ERR2221396.contigs.RAST.CDS.413 or ERR2221396.contigs.RAST.CDS.834.
- 4-methyl-3-hydroxy-hexanoyl-ACP => 4-methyl-trans-hex-2-enoyl-ACP + H2O in the cytosol. 4-methyl-3-hydroxy-hexanoyl-ACP hydro-lyase (EC 4.2.1.59), no gene assigned.
- 4-methyl-trans-hex-2-enoyl-ACP + H+ + NADPH => 4-methyl-hexanoyl-ACP + NADP+ in the cytosol. 4mthex2eACP[c][e]:nad[c]P+ oxidoreductase (A-specific) (EC 1.3.1.10), no gene assigned.
- 4-methyl-hexanoyl-ACP + H+ + Malonyl-[acyl-carrier protein] => 6-methyl-3-oxo-octanoyl-ACP + acyl carrier protein + CO2 in the cytosol. 4-methyl-hexanoyl-ACPmalonyl-[acyl-carrier-protein] C-acyltransferase (decarboxylating) (EC 2.3.1.41), encoded by ERR2221396.contigs.RAST.CDS.598 and ERR2221396.contigs.RAST.CDS.601.
- 6-methyl-3-oxo-octanoyl-ACP + H+ + NADPH <=> 6-methyl-3-hydroxy-octanoyl-ACP + NADP+ in the cytosol. 6-methyl-3-oxo-octanoyl-ACPNADP+ oxidoreductase (EC 1.1.1.100), encoded by ERR2221396.contigs.RAST.CDS.600 or ERR2221396.contigs.RAST.CDS.1789 or ERR2221396.contigs.RAST.CDS.1488 or ERR2221396.contigs.RAST.CDS.122 or ERR2221396.contigs.RAST.CDS.3197 or ERR2221396.contigs.RAST.CDS.834 or ERR2221396.contigs.RAST.CDS.1763 or ERR2221396.contigs.RAST.CDS.1468 or ERR2221396.contigs.RAST.CDS.2737 or ERR2221396.contigs.RAST.CDS.413 or ERR2221396.contigs.RAST.CDS.2986 or ERR2221396.contigs.RAST.CDS.2745.
- 6-methyl-3-hydroxy-octanoyl-ACP => 6-methyl-trans-oct-2-enoyl-ACP + H2O in the cytosol. 6-methyl-3-hydroxy-octanoyl-ACP hydro-lyase (EC 4.2.1.59), no gene assigned.
- 6-methyl-trans-oct-2-enoyl-ACP + H+ + NADH => 6-methyl-octanoyl-ACP + NAD+ in the cytosol. 6-methyl-trans-oct-2-enoyl-ACPNAD+ oxidoreductase (A-specific) (EC 1.3.1.9), no gene assigned.
- 6-methyl-octanoyl-ACP + H+ + Malonyl-[acyl-carrier protein] => 8-methyl-3-oxo-decanoyl-ACP + acyl carrier protein + CO2 in the cytosol. 6-methyl-octanoyl-ACPmalonyl-[acyl-carrier-protein] C-acyltransferase (decarboxylating) (EC 2.3.1.41), encoded by ERR2221396.contigs.RAST.CDS.598 and ERR2221396.contigs.RAST.CDS.601.
- 8-methyl-3-oxo-decanoyl-ACP + H+ + NADPH <=> 8-methyl-3-hydroxy-decanoyl-ACP + NADP+ in the cytosol. 8-methyl-3-oxo-decanoyl-ACPNADP+ oxidoreductase (EC 1.1.1.100), encoded by ERR2221396.contigs.RAST.CDS.600 or ERR2221396.contigs.RAST.CDS.1789 or ERR2221396.contigs.RAST.CDS.1488 or ERR2221396.contigs.RAST.CDS.122 or ERR2221396.contigs.RAST.CDS.3197 or ERR2221396.contigs.RAST.CDS.834 or ERR2221396.contigs.RAST.CDS.1763 or ERR2221396.contigs.RAST.CDS.2737 or ERR2221396.contigs.RAST.CDS.413 or ERR2221396.contigs.RAST.CDS.1468 or ERR2221396.contigs.RAST.CDS.2986 or ERR2221396.contigs.RAST.CDS.2745.
- 8-methyl-3-hydroxy-decanoyl-ACP => 8-methyl-trans-dec-2-enoyl-ACP + H2O in the cytosol. 8-methyl-3-hydroxy-decanoyl-ACP hydro-lyase (EC 4.2.1.59), no gene assigned.
- 8-methyl-trans-dec-2-enoyl-ACP + H+ + NADH => 8-methyl-decanoyl-ACP + NAD+ in the cytosol. 8-methyl-trans-dec-2-enoyl-ACPNAD+ oxidoreductase (A-specific) (EC 1.3.1.9), no gene assigned.
- 8-methyl-decanoyl-ACP + H+ + Malonyl-[acyl-carrier protein] => 10-methyl-3-oxo-dodecanoyl-ACP + acyl carrier protein + CO2 in the cytosol. 8-methyl-decanoyl-ACPmalonyl-[acyl-carrier-protein] C-acyltransferase (decarboxylating) (EC 2.3.1.41), encoded by ERR2221396.contigs.RAST.CDS.598 and ERR2221396.contigs.RAST.CDS.601.
- 10-methyl-3-oxo-dodecanoyl-ACP + H+ + NADPH <=> 10-methyl-3-hydroxy-dodecanoyl-ACP + NADP+ in the cytosol. 10-methyl-3-oxo-dodecanoyl-ACPNADP+ oxidoreductase (EC 1.1.1.100), encoded by ERR2221396.contigs.RAST.CDS.1488 or ERR2221396.contigs.RAST.CDS.122 or ERR2221396.contigs.RAST.CDS.3197 or ERR2221396.contigs.RAST.CDS.600 or ERR2221396.contigs.RAST.CDS.1789 or ERR2221396.contigs.RAST.CDS.1763 or ERR2221396.contigs.RAST.CDS.2737 or ERR2221396.contigs.RAST.CDS.1468 or ERR2221396.contigs.RAST.CDS.413 or ERR2221396.contigs.RAST.CDS.2986 or ERR2221396.contigs.RAST.CDS.2745 or ERR2221396.contigs.RAST.CDS.834.
- 4-methyl-pentanoyl-ACP + H+ + Malonyl-[acyl-carrier protein] => 6-methyl-3-oxo-heptanoyl-ACP + acyl carrier protein + CO2 in the cytosol. 4-methyl-pentanoyl-ACPmalonyl-[acyl-carrier-protein] C-acyltransferase (decarboxylating) (EC 2.3.1.41), encoded by ERR2221396.contigs.RAST.CDS.601 and ERR2221396.contigs.RAST.CDS.598.
- 6-methyl-3-oxo-heptanoyl-ACP + H+ + NADPH <=> 6-methyl-3-hydroxy-heptanoyl-ACP + NADP+ in the cytosol. 6-methyl-3-oxo-heptanoyl-ACPNADP+ oxidoreductase (EC 1.1.1.100), encoded by ERR2221396.contigs.RAST.CDS.1488 or ERR2221396.contigs.RAST.CDS.122 or ERR2221396.contigs.RAST.CDS.3197 or ERR2221396.contigs.RAST.CDS.600 or ERR2221396.contigs.RAST.CDS.1789 or ERR2221396.contigs.RAST.CDS.1763 or ERR2221396.contigs.RAST.CDS.2737 or ERR2221396.contigs.RAST.CDS.1468 or ERR2221396.contigs.RAST.CDS.413 or ERR2221396.contigs.RAST.CDS.2986 or ERR2221396.contigs.RAST.CDS.2745 or ERR2221396.contigs.RAST.CDS.834.
- Butyryl-ACP (n-C4:0ACP) + H+ + Malonyl-[acyl-carrier protein] => 3-Oxohexanoyl-[acyl-carrier protein] + acyl carrier protein + CO2 in the cytosol. 3-oxoacyl-[acyl-carrier-protein] synthase (n-C6:0) (EC 2.3.1.41), encoded by ERR2221396.contigs.RAST.CDS.598 and ERR2221396.contigs.RAST.CDS.601.
- 3-Oxohexanoyl-[acyl-carrier protein] + H+ + NADPH <=> (R)-3-Hydroxyhexanoyl-[acyl-carrier protein] + NADP+ in the cytosol. 3-oxoacyl-[acyl-carrier-protein] reductase (n-C6:0) (EC 1.1.1.100), encoded by ERR2221396.contigs.RAST.CDS.600 or ERR2221396.contigs.RAST.CDS.1789 or ERR2221396.contigs.RAST.CDS.122 or ERR2221396.contigs.RAST.CDS.1488 or ERR2221396.contigs.RAST.CDS.3197 or ERR2221396.contigs.RAST.CDS.834 or ERR2221396.contigs.RAST.CDS.1763 or ERR2221396.contigs.RAST.CDS.2986 or ERR2221396.contigs.RAST.CDS.2745 or ERR2221396.contigs.RAST.CDS.413 or ERR2221396.contigs.RAST.CDS.2737 or ERR2221396.contigs.RAST.CDS.1468.
- 6-methyl-heptanoyl-ACP + H+ + Malonyl-[acyl-carrier protein] => 8-methyl-3-oxo-nonanoyl-ACP + acyl carrier protein + CO2 in the cytosol. 6-methyl-heptanoyl-ACPmalonyl-[acyl-carrier-protein] C-acyltransferase (decarboxylating) (EC 2.3.1.41), encoded by ERR2221396.contigs.RAST.CDS.601 and ERR2221396.contigs.RAST.CDS.598.
- 8-methyl-3-oxo-nonanoyl-ACP + H+ + NADPH <=> 8-methyl-3-hydroxy-nonanoyl-ACP + NADP+ in the cytosol. 8-methyl-3-oxo-nonanoyl-ACPNADP+ oxidoreductase (EC 1.1.1.100), encoded by ERR2221396.contigs.RAST.CDS.3197 or ERR2221396.contigs.RAST.CDS.1488 or ERR2221396.contigs.RAST.CDS.122 or ERR2221396.contigs.RAST.CDS.1789 or ERR2221396.contigs.RAST.CDS.600 or ERR2221396.contigs.RAST.CDS.2737 or ERR2221396.contigs.RAST.CDS.413 or ERR2221396.contigs.RAST.CDS.1468 or ERR2221396.contigs.RAST.CDS.2986 or ERR2221396.contigs.RAST.CDS.2745 or ERR2221396.contigs.RAST.CDS.1763 or ERR2221396.contigs.RAST.CDS.834.
- H+ + Hexanoyl-ACP (n-C6:0ACP) + Malonyl-[acyl-carrier protein] => 3-Oxooctanoyl-[acyl-carrier protein] + acyl carrier protein + CO2 in the cytosol. 3-oxoacyl-[acyl-carrier-protein] synthase (n-C8:0) (EC 2.3.1.41), encoded by ERR2221396.contigs.RAST.CDS.598 and ERR2221396.contigs.RAST.CDS.601.
- 3-Oxooctanoyl-[acyl-carrier protein] + H+ + NADPH <=> (R)-3-Hydroxyoctanoyl-[acyl-carrier protein] + NADP+ in the cytosol. 3-oxoacyl-[acyl-carrier-protein] reductase (n-C8:0) (EC 1.1.1.100), encoded by ERR2221396.contigs.RAST.CDS.2737 or ERR2221396.contigs.RAST.CDS.413 or ERR2221396.contigs.RAST.CDS.1468 or ERR2221396.contigs.RAST.CDS.2986 or ERR2221396.contigs.RAST.CDS.2745 or ERR2221396.contigs.RAST.CDS.1763 or ERR2221396.contigs.RAST.CDS.834 or ERR2221396.contigs.RAST.CDS.3197 or ERR2221396.contigs.RAST.CDS.1488 or ERR2221396.contigs.RAST.CDS.122 or ERR2221396.contigs.RAST.CDS.1789 or ERR2221396.contigs.RAST.CDS.600.
- 8-methyl-nonanoyl-ACP + H+ + Malonyl-[acyl-carrier protein] => 10-methyl-3-oxo-undecanoyl-ACP + acyl carrier protein + CO2 in the cytosol. 8-methyl-nonanoyl-ACPmalonyl-[acyl-carrier-protein] C-acyltransferase (decarboxylating) (EC 2.3.1.41), encoded by ERR2221396.contigs.RAST.CDS.601 and ERR2221396.contigs.RAST.CDS.598.
- 10-methyl-3-oxo-undecanoyl-ACP + H+ + NADPH <=> 10-methyl-3-hydroxy-undecanoyl-ACP + NADP+ in the cytosol. 10-methyl-3-oxo-undecanoyl-ACPNADP+ oxidoreductase (EC 1.1.1.100), encoded by ERR2221396.contigs.RAST.CDS.1763 or ERR2221396.contigs.RAST.CDS.2745 or ERR2221396.contigs.RAST.CDS.2986 or ERR2221396.contigs.RAST.CDS.2737 or ERR2221396.contigs.RAST.CDS.1468 or ERR2221396.contigs.RAST.CDS.413 or ERR2221396.contigs.RAST.CDS.834 or ERR2221396.contigs.RAST.CDS.122 or ERR2221396.contigs.RAST.CDS.1488 or ERR2221396.contigs.RAST.CDS.3197 or ERR2221396.contigs.RAST.CDS.600 or ERR2221396.contigs.RAST.CDS.1789.
- Acetyl-ACP + H+ + Malonyl-[acyl-carrier protein] => acyl carrier protein + Acetoacetyl-ACP + CO2 in the cytosol. beta-ketoacyl-ACP synthase (EC 2.3.1.41), encoded by ERR2221396.contigs.RAST.CDS.601 and ERR2221396.contigs.RAST.CDS.598.
- Acetoacetyl-ACP + H+ + NADPH <=> (3R)-3-Hydroxyacyl-[acyl-carrier protein] + NADP+ in the cytosol. 3-oxoacyl-[acyl-carrier-protein] reductase (n-C4:0) (EC 1.1.1.100), encoded by ERR2221396.contigs.RAST.CDS.600 or ERR2221396.contigs.RAST.CDS.1789 or ERR2221396.contigs.RAST.CDS.1488 or ERR2221396.contigs.RAST.CDS.122 or ERR2221396.contigs.RAST.CDS.3197 or ERR2221396.contigs.RAST.CDS.834 or ERR2221396.contigs.RAST.CDS.1763 or ERR2221396.contigs.RAST.CDS.2737 or ERR2221396.contigs.RAST.CDS.413 or ERR2221396.contigs.RAST.CDS.1468 or ERR2221396.contigs.RAST.CDS.2745 or ERR2221396.contigs.RAST.CDS.2986.

Subsystem: Fatty acid synthesis